One subsystem of AGORA2 Clostridium beijerinckii NCIMB 8052, a genome-scale metabolic model of Clostridium beijerinckii NCIMB 8052, version 2.01: 13 reactions and 14 genes.

1. Formate Dehydrogenase, EC 1.2.1.2
   Formate + Nicotinamide adenine dinucleotide → Carbon dioxide + Nicotinamide adenine dinucleotide - reduced  (cytosol)
   Genes: g.689.peg.3730

2. Glycoaldehyde:CO2 ligase, EC 4.1.1.40
   Carbon dioxide + glycolaldehyde → proton + 3-hydroxypyruvate  (cytosol)
   Genes: g.689.peg.1573 or g.689.peg.2024

3. lacaldehyde reductase (S-propane-1,2-diol forming), EC 1.1.1.77
   proton + (S)-lactaldehyde + Nicotinamide adenine dinucleotide - reduced ⇌ (S)-propane-1,2-diol + Nicotinamide adenine dinucleotide  (cytosol)
   Genes: g.689.peg.4631 or g.689.peg.4631

4. Phosphoglycolate Phosphatase, EC 3.1.3.18
   2-phosphonatoglycolate(3-) + Water → glycolate + hydrogenphosphate  (cytosol)
   Genes: g.689.peg.3163 or g.689.peg.1878 or g.689.peg.3058

5. Glycolate oxidase, EC 1.1.3.15
   glycolate + O2 → glyoxylate + Hydrogen peroxide  (cytosol)
   Genes: unknown gene and g.689.peg.2264

6. Glyoxylate Oxidase
   glyoxylate + Water + Nicotinamide adenine dinucleotide → 2 proton + Nicotinamide adenine dinucleotide - reduced + oxalate(2-)  (cytosol)
   Genes: g.689.peg.1637 or g.689.peg.5066

7. Glycolate oxidase, EC 1.1.3.15
   glycolate + Ubiquinone-8 → glyoxylate + Ubiquinol-8  (cytosol)
   Genes: g.689.peg.2264 and unknown genes

8. Glycolate oxidase, EC 1.1.3.15
   glycolate + Menaquinone 8 → glyoxylate + Menaquinol 8  (cytosol)
   Genes: unknown genes and g.689.peg.2264

9. Glycolate oxidase, EC 1.1.3.15
   2-Demethylmenaquinone 8 + glycolate → 2-Demethylmenaquinol 8 + glyoxylate  (cytosol)
   Genes: unknown genes and g.689.peg.2264

10. L(+)-tartrate dehydratase, EC 4.2.1.32
   L-tartrate → Water + Oxaloacetate  (cytosol)
   Genes: g.689.peg.1881 or g.689.peg.1969

11. tartronate semialdehyde reductase irreversible
   2-Hydroxy-3-oxopropanoate + proton + Nicotinamide adenine dinucleotide - reduced → D-glycerate + Nicotinamide adenine dinucleotide  (cytosol)
   Genes: g.689.peg.694 or g.689.peg.694

12. Glycerate Kinase, EC 2.7.1.165, 2.7.1.31
   ATP + D-glycerate → D-Glycerate 2-phosphate + ADP + proton  (cytosol)
   Genes: g.689.peg.781

13. tartronate semialdehyde reductase, NADP, EC 1.1.1.60
   2-Hydroxy-3-oxopropanoate + proton + Nicotinamide adenine dinucleotide phosphate - reduced ⇌ D-glycerate + Nicotinamide adenine dinucleotide phosphate  (cytosol)
   Genes: g.689.peg.694 or g.689.peg.694

Genes: g.689.peg.3730, g.689.peg.1573, g.689.peg.2024, g.689.peg.1637, g.689.peg.5066, g.689.peg.781, g.689.peg.2264, g.689.peg.4631, g.689.peg.3163, g.689.peg.1878, g.689.peg.3058, g.689.peg.1881, g.689.peg.1969, g.689.peg.694

Subsystem: Glyoxylate and dicarboxylate metabolism